Degradation of aromatic compounds - Rhizobium sp. WYJ-E13
KEGG pathway rhiw01220
Organism: Rhizobium sp. WYJ-E13 (Prokaryotes > Bacteria > Alphaproteobacteria > Rhizobium)
Genes are placed on KEGG's reference pathway by orthology. The organism may not use every step.
Class: Pathway map

[Catechol ortho-cleavage, catechol => 3-oxoadipate (module M00568, partly present)]
1) Catechol => cis,cis-Muconate. Catechol + Oxygen <=> cis,cis-Muconate (R00817, EC 1.13.11.1). Catalysed by catechol 1,2-dioxygenase: KQ933_22435.
2) cis,cis-Muconate => (S)-5-Oxo-2,5-dihydrofuran-2-acetate. Reaction R06989. No gene is listed for this step.
3) (S)-5-Oxo-2,5-dihydrofuran-2-acetate => 2-Oxo-2,3-dihydrofuran-5-acetate. Reaction R06990. No gene is listed for this step.
4) 2-Oxo-2,3-dihydrofuran-5-acetate => 3-Oxoadipate. 2-Oxo-2,3-dihydrofuran-5-acetate + H2O <=> 3-Oxoadipate (R02991, EC 3.1.1.24). Catalysed by 3-oxoadipate enol-lactonase: pcaD (KQ933_27785).

[Further reactions]
  Catechol => 2-Hydroxymuconate semialdehyde. Catechol + Oxygen <=> 2-Hydroxymuconate semialdehyde (R00816, EC 1.13.11.2). Catalysed by catechol 2,3-dioxygenase: KQ933_03430.
  2-Hydroxymuconate <=> gamma-Oxalocrotonate (R03966, EC 5.3.2.6). Catalysed by 4-oxalocrotonate tautomerase: KQ933_02325, KQ933_15540, KQ933_32040.
  4-Methylcatechol => 2-Hydroxy-5-methyl-cis,cis-muconic semialdehyde. 4-Methylcatechol + Oxygen <=> 2-Hydroxy-5-methyl-cis,cis-muconic semialdehyde (R05295, EC 1.13.11.2). Catalysed by catechol 2,3-dioxygenase: KQ933_03430.
  2-Hydroxy-5-methyl-cis,cis-muconate <=> 2-Oxo-5-methyl-cis-muconate (R05389, EC 5.3.2.6). Catalysed by 4-oxalocrotonate tautomerase: KQ933_02325, KQ933_15540, KQ933_32040.
  trans-Cinnamate => cis-3-(3-Carboxyethenyl)-3,5-cyclohexadiene-1,2-diol. trans-Cinnamate + Oxygen + NADH + H+ <=> cis-3-(3-Carboxyethenyl)-3,5-cyclohexadiene-1,2-diol + NAD+ (R06783, EC 1.14.12.19). Catalysed by 3-phenylpropionate/trans-cinnamate dioxygenase ferredoxin reductase component: KQ933_04170.
  p-Tolualdehyde => Toluate. p-Tolualdehyde + NADP+ + H2O <=> Toluate + NADPH + H+ (R05289, EC 1.2.1.28). Catalysed by benzaldehyde dehydrogenase (NAD): KQ933_32350.
  2-Methylbenzaldehyde => o-Toluate. 2-Methylbenzaldehyde + NADP+ + H2O <=> o-Toluate + NADPH + H+ (R05663, EC 1.2.1.28). Catalysed by benzaldehyde dehydrogenase (NAD): KQ933_32350.
  3-Methylbenzaldehyde => m-Methylbenzoate. 3-Methylbenzaldehyde + NADP+ + H2O <=> m-Methylbenzoate + NADPH + H+ (R05664, EC 1.2.1.28). Catalysed by benzaldehyde dehydrogenase (NAD): KQ933_32350.
  5-Carboxymethyl-2-hydroxymuconate <=> 5-Carboxy-2-oxohept-3-enedioate (R04379, EC 5.3.3.10). Catalysed by 5-carboxymethyl-2-hydroxymuconate isomerase: KQ933_22475.
  p-Cumate => cis-2,3-Dihydroxy-2,3-dihydro-p-cumate. p-Cumate + Oxygen + NADH + H+ <=> cis-2,3-Dihydroxy-2,3-dihydro-p-cumate + NAD+ (R05247, EC 1.14.12.25). Catalysed by p-cumate 2,3-dioxygenase ferredoxin component: KQ933_32875.
  Toluene => Benzyl alcohol. Benzyl alcohol + 2 Oxidized ferredoxin + H2O <=> Toluene + Oxygen + 2 Reduced ferredoxin + 2 H+ (R02550, EC 1.14.15.26, 1.14.13.-). Catalysed by toluene monooxygenase electron transfer component: KQ933_32895.
  Benzaldehyde => Benzoate. Benzaldehyde + NAD+ + H2O <=> Benzoate + NADH + H+ (R01419, EC 1.2.1.28). Catalysed by benzaldehyde dehydrogenase (NAD): KQ933_32350.
  Phthalate => cis-4,5-Dihydroxycyclohexa-1(6),2-diene-1,2-dicarboxylate. Phthalate + Oxygen + NADH + H+ <=> cis-4,5-Dihydroxycyclohexa-1(6),2-diene-1,2-dicarboxylate + NAD+ (R03630, EC 1.14.12.7). Catalysed by phthalate 4,5-dioxygenase: KQ933_32880, KQ933_33000; phthalate 4,5-dioxygenase reductase component: KQ933_33015.
  4-Methylcatechol => 3-Methyl-cis,cis-hexadienedioate. 4-Methylcatechol + Oxygen <=> 3-Methyl-cis,cis-hexadienedioate (R05299, EC 1.13.11.1). Catalysed by catechol 1,2-dioxygenase: KQ933_22435.
  3,4-Dihydroxybenzoate => 3-Carboxy-cis,cis-muconate. 3,4-Dihydroxybenzoate + Oxygen <=> 3-Carboxy-cis,cis-muconate (R01631, EC 1.13.11.3). Catalysed by protocatechuate 3,4-dioxygenase, alpha subunit: pcaG (KQ933_27800), pcaG (KQ933_32110); protocatechuate 3,4-dioxygenase, beta subunit: pcaH (KQ933_27795), pcaH (KQ933_32105).
  3-Carboxy-cis,cis-muconate => 2-Carboxy-2,5-dihydro-5-oxofuran-2-acetate. 2-Carboxy-2,5-dihydro-5-oxofuran-2-acetate <=> 3-Carboxy-cis,cis-muconate (R03307, EC 5.5.1.2). Catalysed by 3-carboxy-cis,cis-muconate cycloisomerase: KQ933_27805.
  2-Carboxy-2,5-dihydro-5-oxofuran-2-acetate => 2-Oxo-2,3-dihydrofuran-5-acetate. 2-Carboxy-2,5-dihydro-5-oxofuran-2-acetate <=> 2-Oxo-2,3-dihydrofuran-5-acetate + CO2 (R03470, EC 4.1.1.44). Catalysed by 4-carboxymuconolactone decarboxylase: pcaC (KQ933_27790).
  4-Hydroxybenzoate => 3,4-Dihydroxybenzoate. 4-Hydroxybenzoate + Oxygen + NADPH + H+ <=> 3,4-Dihydroxybenzoate + NADP+ + H2O (R01298, EC 1.14.13.2). Catalysed by p-hydroxybenzoate 3-monooxygenase: pobA (KQ933_26925).
  2,3-Dihydroxytoluene => 2-Hydroxy-6-keto-2,4-heptadienoate. 2,3-Dihydroxytoluene + Oxygen <=> 2-Hydroxy-6-keto-2,4-heptadienoate (R04089, EC 1.13.11.2). Catalysed by catechol 2,3-dioxygenase: KQ933_03430.
  Toluene => 3-Cresol. Toluene + Oxygen + NADPH + H+ <=> 3-Cresol + NADP+ + H2O (R03562, EC 1.14.13.-). Catalysed by toluene monooxygenase electron transfer component: KQ933_32895.
  3-Hydroxybenzaldehyde => 3-Hydroxybenzoate. 3-Hydroxybenzaldehyde + NAD+ + H2O <=> 3-Hydroxybenzoate + NADH + H+ (R07667, EC 1.2.1.28). Catalysed by benzaldehyde dehydrogenase (NAD): KQ933_32350.
  Toluene => 4-Cresol. Toluene + NADH + H+ + Oxygen <=> 4-Cresol + NAD+ + H2O (R05666, EC 1.14.13.236). Catalysed by toluene monooxygenase electron transfer component: KQ933_32895.
  epsilon-Caprolactone => 6-Hydroxyhexanoic acid. epsilon-Caprolactone + H2O <=> 6-Hydroxyhexanoic acid (R03751, EC 3.1.1.17). Catalysed by gluconolactonase: KQ933_17355, KQ933_23385.
  3-Vinylcatechol => 2-Hydroxy-6-oxoocta-2,4,7-trienoate. 3-Vinylcatechol + Oxygen <=> 2-Hydroxy-6-oxoocta-2,4,7-trienoate (R05404, EC 1.13.11.2). Catalysed by catechol 2,3-dioxygenase: KQ933_03430.
  2,4-Dichlorophenol => 3,5-Dichlorocatechol. 2,4-Dichlorophenol + Oxygen + NADPH + H+ <=> 3,5-Dichlorocatechol + NADP+ + H2O (R03997, EC 1.14.13.20). Catalysed by 2,4-dichlorophenol 6-monooxygenase: KQ933_22510.
  2-Chloromaleylacetate => 2-Maleylacetate. 2-Chloromaleylacetate + NADH <=> 2-Maleylacetate + NAD+ + Cl- (R05355, EC 1.3.1.32). Catalysed by maleylacetate reductase: KQ933_22540.
  4-Chlorophenol => 4-Chlorocatechol. 4-Chlorophenol + Oxygen + NADPH + H+ <=> 4-Chlorocatechol + NADP+ + H2O (R05441, EC 1.14.13.20). Catalysed by 2,4-dichlorophenol 6-monooxygenase: KQ933_22510.
  Phenylpropanoate => cis-3-(Carboxy-ethyl)-3,5-cyclo-hexadiene-1,2-diol. Phenylpropanoate + Oxygen + NADH + H+ <=> cis-3-(Carboxy-ethyl)-3,5-cyclo-hexadiene-1,2-diol + NAD+ (R06782, EC 1.14.12.19). Catalysed by 3-phenylpropionate/trans-cinnamate dioxygenase ferredoxin reductase component: KQ933_04170.
  1-Hydroxymethylnaphthalene => 1-Naphthaldehyde. 1-Hydroxymethylnaphthalene + NAD+ <=> 1-Naphthaldehyde + NADH + H+ (R06917, EC 1.1.1.1). Catalysed by S-(hydroxymethyl)glutathione dehydrogenase / alcohol dehydrogenase: KQ933_07665; alcohol dehydrogenase, propanol-preferring: KQ933_10015, adhP (KQ933_29030), KQ933_29355.
  (2-Naphthyl)methanol => 2-Naphthaldehyde. (2-Naphthyl)methanol + NAD+ <=> 2-Naphthaldehyde + NADH + H+ (R06927, EC 1.1.1.1). Catalysed by S-(hydroxymethyl)glutathione dehydrogenase / alcohol dehydrogenase: KQ933_07665; alcohol dehydrogenase, propanol-preferring: KQ933_10015, adhP, KQ933_29355.
  2-Bromomaleylacetate => 2-Maleylacetate. 2-Bromomaleylacetate + NADH + H+ <=> 2-Maleylacetate + NAD+ + Bromide (R07781, EC 1.3.1.32). Catalysed by maleylacetate reductase: KQ933_22540.
